De Novo Triacylglycerol Biosynthesis TG(i-22:0/a-15:0/21:0) (SMP0149047)

Organism: Mus musculus
Category: Metabolite Pathway / Metabolic

Reactions among these elements:
1. Dihydroxyacetone phosphate + NADH => Glycerol 3-phosphate + NAD; catalysed by Glycerol-3-phosphate dehydrogenase [NAD(+)], cytoplasmic (Gpd1)
2. Isodocosanoyl-CoA + Glycerol 3-phosphate => Coenzyme A + LysoPA(i-22:0/0:0); catalysed by Glycerol-3-phosphate acyltransferase (Gpam)
3. LysoPA(i-22:0/0:0) + Anteisopentadecanoyl-CoA => Coenzyme A + PA(i-22:0/a-15:0); catalysed by 1-Acyl-sn-glycerol-3-phosphate acyltransferase (Agpat2)
4. PA(i-22:0/a-15:0) + Water => DG(i-22:0/a-15:0/0:0) + Phosphate; catalysed by Phosphatidate phosphatase (Lpin1)
5. DG(i-22:0/a-15:0/0:0) + Heneicosanoyl-CoA => TG(i-22:0/a-15:0/21:0) + Coenzyme A; catalysed by Diacylglycerol O-acyltransferase

Proteins:
Glycerol-3-phosphate dehydrogenase [NAD(+)], cytoplasmic (Gpd1, P13707)

Metabolites:
Anteisopentadecanoyl-CoA; Coenzyme A; DG(i-22:0/a-15:0/0:0); Dihydroxyacetone phosphate; Glycerol 3-phosphate; Heneicosanoyl-CoA; Hydrogen Ion; Isodocosanoyl-CoA; LysoPA(i-22:0/0:0); NAD; NADH; PA(i-22:0/a-15:0); Phosphate; TG(i-22:0/a-15:0/21:0); Water

Description:
A triglyceride (TG, triacylglycerol, TAG, or triacylglyceride) is an ester derived from glycerol and three fatty acids. Triglycerides are the main constituents of body fat in humans and other animals, as well as vegetable fat. They are also present in the blood to enable the bidirectional transference of adipose fat and blood glucose from the liver, and are a major component of human skin oils. (Wikipedia) De novo biosynthesis of triglycerides is also known as the phosphatidic acid pathway, and it is mainly associated with the liver and adipose tissue. All membrane-localized enzymes are coloured dark green in the image. First, dihydroxyacetone phosphate (or glycerone phosphate) from glycolysis is used by the cytosolic enzyme glycerol-3-phosphate dehydrogenase [NAD(+)] to synthesize sn-glycerol 3-phosphate. Second, the mitochondrial outer membrane enzyme glycerol-3-phosphate acyltransferase esterifies an acyl-group to the sn-1 position of sn-glycerol 3-phosphate to form 1-acyl-sn-glycerol 3-phosphate (lysophosphatidic acid or LPA). The next three steps are localized to the endoplasmic reticulum membrane. The enzyme 1-acyl-sn-glycerol-3-phosphate acyltransferase converts LPA into phosphatidic acid (1,2-diacyl-sn-glycerol 3-phosphate) by esterifying an acyl-group to the sn-2 position of the glycerol backbone. Next, magnesium-dependent phosphatidate phosphatase catalyzes the conversion of phosphatidic acid into diacylglycerol. Last, the enzyme diacylglycerol O-acyltransferase synthesizes triacylglycerol from diacylglycerol and a fatty acyl-CoA.

References:
PMID 3027100, PMID 3755721, PMID 3015943, PMID 1721057, PMID 16682971, PMID 16141072, PMID 9299423, PMID 14656967, PMID 15367102, PMID 11792863, PMID 11138012, PMID 9789033